One subsystem of filtered-Reactions.tbl (DriesClose/Validation-PaRMMoSaHN), a genome-scale metabolic model of an organism or community that the file does not name: 9 reactions and 2 genes.

1. quinone reductase, EC 7.1.1.2, 1.6.5.3
   H+ + NADH + Menaquinone 7 -> NAD + mql7  (cytosol)
   Genes: MAHDIM_00650 or MAHDIM_02340

2. NADH:quinone oxidoreductase, EC 1.6.5.2
   H+ + NADH + Chinone -> NAD + Quinol  (cytosol)
   Genes: MAHDIM_00650

3. quinone reductase, EC 7.1.1.2, 1.6.5.3
   H+ + NADH + 2-Demethylmenaquinone 8 -> NAD + 2-Demethylmenaquinol 8  (cytosol)
   Genes: MAHDIM_00650 or MAHDIM_02340

4. quinone reductase, EC 1.6.5.2
   H+ + NADPH + Ubiquinone-8 -> NADP + Ubiquinol-8  (cytosol)
   Genes: MAHDIM_00650

5. quinone reductase, EC 1.6.5.2
   H+ + NADPH + 2-Demethylmenaquinone 8 -> NADP + 2-Demethylmenaquinol 8  (cytosol)
   Genes: MAHDIM_00650

6. quinone reductase, EC 1.6.5.2
   H+ + NADPH + Menaquinone6 -> NADP + Menaquinol6  (cytosol)
   Genes: MAHDIM_00650

7. quinone reductase, EC 1.6.5.2
   H+ + NADPH + 2-demethylmenaquinone-6 -> NADP + 2-[(2E,6E,10E,14E,18E)-3,7,11,15,19,23-hexamethyltetracosa-2,6,10,14,18,22-hexaen-1-yl]naphthalene-1,4-diol  (cytosol)
   Genes: MAHDIM_00650

8. quinone reductase, EC 1.6.5.2
   H+ + NADH + 2-demethylmenaquinone-6 -> NAD + 2-[(2E,6E,10E,14E,18E)-3,7,11,15,19,23-hexamethyltetracosa-2,6,10,14,18,22-hexaen-1-yl]naphthalene-1,4-diol  (cytosol)
   Genes: MAHDIM_00650

9. quinone reductase, EC 1.6.5.2
   H+ + NADH + Menaquinone6 -> NAD + Menaquinol6  (cytosol)
   Genes: MAHDIM_00650

Subsystem: vitamin K-epoxide cycle